EMBL GEMs Lactobacillus ruminis ATCC 27782: Inorganic Ion Transport and Metabolism
Organism: Lactobacillus ruminis ATCC 27782
18 reactions and 6 genes.
The model file names no subsystems; reactions are grouped by the subsystem or pathway that their identifiers have in BiGG, VMH, KEGG or MetaCyc, so a group may be only a fragment of its pathway.

1. Chloride transport out via proton antiport (2:1) (periplasm)
   H+ [cytosol] + 2 Chloride [periplasm] → 2 Chloride [cytosol] + H+ [periplasm]
   Genes: LRC_RS03450 [WP_014073172_1]

2. Cobalt (Co+2) ABC transporter (periplasm)
   ATP [cytosol] + Co2+ [cytosol] + H2O [cytosol] → ADP [cytosol] + H+ [cytosol] + Phosphate [cytosol] + Co2+ [periplasm]
   Genes: LRC_RS00765 [WP_014072756_1] or LRC_RS02740 [WP_014073052_1]

3. Iron (III) transport via ABC system (periplasm to cytoplasm), EC 3.6.3.30
   ATP [cytosol] + H2O [cytosol] + Fe3+ [periplasm] → ADP [cytosol] + Fe3+ [cytosol] + H+ [cytosol] + Phosphate [cytosol]

4. Fe-enterobactin transport via ABC system (periplasm), EC 3.6.3.34
   ATP [cytosol] + H2O [cytosol] + Fe-enterobactin [periplasm] → ADP [cytosol] + Fe-enterobactin [cytosol] + H+ [cytosol] + Phosphate [cytosol]

5. Fe-enterobactin reduction (Fe(III)-unloading)
   Flavin adenine dinucleotide reduced + 2 Fe-enterobactin → 2 Enterochelin + Flavin adenine dinucleotide oxidized + 2 Fe2+ + 2 H+  (cytosol)

6. Enterochelin transport (secretion periplasm)
   Enterochelin [periplasm] + H+ [periplasm] → H+ [cytosol] + Enterochelin [extracellular space]

7. Magnesium (Mg+2) ABC transporter (ubtake, periplasm), EC 3.6.3.2
   ATP [cytosol] + H2O [cytosol] + Magnesium [periplasm] → ADP [cytosol] + H+ [cytosol] + Magnesium [cytosol] + Phosphate [cytosol]
   Genes: LRC_RS08585 [WP_014074041_1]

8. Ammonia reversible transport (periplasm)
   Ammonium [periplasm] ⇌ Ammonium [cytosol]
   Genes: WP_080876866.1 (can also be spontaneous)

9. Nickle (Ni+2) ABC transporter (periplasm), EC 3.6.3.24
   ATP [cytosol] + H2O [cytosol] + Nickel [cytosol] → ADP [cytosol] + H+ [cytosol] + Phosphate [cytosol] + Nickel [periplasm]
   Genes: LRC_RS02740 [WP_014073052_1]

10. Salmochelin S4 Fe III transport via ABC system periplasm
   ATP [cytosol] + H2O [cytosol] + Salmochelin-S4-Fe-III [periplasm] → ADP [cytosol] + H+ [cytosol] + Phosphate [cytosol] + Salmochelin-S4-Fe-III [cytosol]

11. Salmochelin S4 Fe III reduction Fe III unloading
   Flavin adenine dinucleotide reduced + 2 Salmochelin-S4-Fe-III → Flavin adenine dinucleotide oxidized + 2 Fe2+ + 2 H+ + 2 Salmochelin-S4  (cytosol)

12. Salmochelin S4 transport secretion periplasm
   H+ [periplasm] + Salmochelin-S4 [periplasm] → H+ [cytosol] + Salmochelin-S4 [extracellular space]

13. Sulfate transport in via proton symport (periplasm to cytoplasm)
   H+ [periplasm] + Sulfate [periplasm] → H+ [cytosol] + Sulfate [cytosol]

14. Zinc (Zn+2) ABC transporter, efflux (periplasm), EC 3.6.3.5
   ATP [cytosol] + H2O [cytosol] + Zinc [cytosol] → ADP [cytosol] + H+ [cytosol] + Phosphate [cytosol] + Zinc [periplasm]
   Genes: LRC_RS02740 [WP_014073052_1] or LRC_RS09870 [WP_014074275_1]

15. Cadmium (Cd+2) ABC transporter (periplasm), EC 3.6.3.46
   ATP [cytosol] + Cadmium [cytosol] + H2O [cytosol] → ADP [cytosol] + H+ [cytosol] + Phosphate [cytosol] + Cadmium [periplasm]
   Genes: LRC_RS02740 [WP_014073052_1]

16. Cadmium (+2) transport in via permease (no H+)
   Cadmium [periplasm] → Cadmium [cytosol]

17. Copper (Cu+2) ABC transporter (periplasm), EC 3.6.3.4
   ATP [cytosol] + Cu2+ [cytosol] + H2O [cytosol] → ADP [cytosol] + H+ [cytosol] + Phosphate [cytosol] + Cu2+ [periplasm]
   Genes: LRC_RS02740 [WP_014073052_1]

18. Copper transport in via permease (no H+)
   Cu2+ [periplasm] → Cu2+ [cytosol]

Genes: LRC_RS02740, LRC_RS03450, LRC_RS00765, LRC_RS08585, WP_080876866.1, LRC_RS09870